Organism: Bos taurus
Category: Metabolite Pathway / Metabolic
Propagated by homology from SMP0018903

## Summary
A triglyceride (TG, triacylglycerol, TAG, or triacylglyceride) is an ester derived from glycerol and three fatty acids. Triglycerides are the main constituents of body fat in humans and other animals, as well as vegetable fat. They are also present in the blood to enable the bidirectional transference of adipose fat and blood glucose from the liver, and are a major component of human skin oils. (Wikipedia) De novo biosynthesis of triglycerides is also known as the phosphatidic acid pathway, and it is mainly associated with the liver and adipose tissue. All membrane-localized enzymes are coloured dark green in the image. First, dihydroxyacetone phosphate (or glycerone phosphate) from glycolysis is used by the cytosolic enzyme glycerol-3-phosphate dehydrogenase [NAD(+)] to synthesize sn-glycerol 3-phosphate. Second, the mitochondrial outer membrane enzyme glycerol-3-phosphate acyltransferase esterifies an acyl-group to the sn-1 position of sn-glycerol 3-phosphate to form 1-acyl-sn-glycerol 3-phosphate (lysophosphatidic acid or LPA). The next three steps are localized to the endoplasmic reticulum membrane. The enzyme 1-acyl-sn-glycerol-3-phosphate acyltransferase converts LPA into phosphatidic acid (1,2-diacyl-sn-glycerol 3-phosphate) by esterifying an acyl-group to the sn-2 position of the glycerol backbone. Next, magnesium-dependent phosphatidate phosphatase catalyzes the conversion of phosphatidic acid into diacylglycerol. Last, the enzyme diacylglycerol O-acyltransferase synthesizes triacylglycerol from diacylglycerol and a fatty acyl-CoA.

## Reactions among these elements
1. Dihydroxyacetone phosphate + NADH => Glycerol 3-phosphate + NAD; enzyme: Glycerol-3-phosphate dehydrogenase [NAD(+)], cytoplasmic (GPD1)
2. Eicosanoyl-CoA + Glycerol 3-phosphate => Coenzyme A + LysoPA(20:0/0:0); enzyme: Glycerol-3-phosphate acyltransferase (GNPAT)
3. LysoPA(20:0/0:0) + Pentadecanoyl-CoA => Coenzyme A + PA(20:0/15:0); enzyme: 1-Acyl-sn-glycerol-3-phosphate acyltransferase (AGPAT1)
4. PA(20:0/15:0) + Water => DG(20:0/15:0/0:0) + Phosphate; enzyme: Phosphatidate phosphatase
5. DG(20:0/15:0/0:0) + α-Linolenoyl-CoA => TG(20:0/15:0/18:3(9Z,12Z,15Z)) + Coenzyme A; enzyme: Diacylglycerol O-acyltransferase

## Proteins
Glycerol-3-phosphate dehydrogenase [NAD(+)], cytoplasmic (GPD1, Q5EA88)

## Metabolites
Coenzyme A; DG(20:0/15:0/0:0); Dihydroxyacetone phosphate; Eicosanoyl-CoA; Glycerol 3-phosphate; Hydrogen Ion; LysoPA(20:0/0:0); NAD; NADH; PA(20:0/15:0); Pentadecanoyl-CoA; Phosphate; TG(20:0/15:0/18:3(9Z,12Z,15Z)); Water; α-Linolenoyl-CoA

## References
PMID 16305752, PMID 16276094, PMID 11860120, PMID 19393038, PMID 11827942, PMID 12077321

Pathway: De Novo Triacylglycerol Biosynthesis TG(20:0/15:0/18:3(9Z,12Z,15Z)) (SMP0152588)